A KEGG organism pathway
Organism: Haliovirga abyssi (Prokaryotes > Bacteria > Fusobacteriota > Haliovirga)
Genes are placed on KEGG's reference pathway by orthology. The organism may not use every step.

Reaction sequence 1:
Step 1: UMP <=> UDP. ATP + UMP <=> ADP + UDP (R00158, EC 2.7.4.22). Catalysed by uridylate kinase: pyrH (HLVA_02360).
Step 2: UDP <=> UTP. ATP + UDP <=> ADP + UTP (R00156, EC 2.7.4.6). Catalysed by nucleoside-diphosphate kinase: ndk (HLVA_07910).
Step 3: UTP => CTP. ATP + UTP + Ammonia <=> ADP + Orthophosphate + CTP (R00571, EC 6.3.4.2). Catalysed by CTP synthase: HLVA_15580. Alternatively: ATP + UTP + L-Glutamine + H2O <=> ADP + Orthophosphate + CTP + L-Glutamate (R00573, EC 6.3.4.2). Catalysed by CTP synthase: HLVA_15580.
Step 4: CTP <=> CDP. ATP + CDP <=> ADP + CTP (R00570, EC 2.7.4.6). Catalysed by nucleoside-diphosphate kinase: ndk.

Reaction sequence 2:
Step 1: L-Aspartate => Iminoaspartate. L-Aspartate + Oxygen <=> Iminoaspartate + Hydrogen peroxide (R00481, EC 1.4.3.16). Catalysed by L-aspartate oxidase: nadB (HLVA_15760).
Step 2: Iminoaspartate => Quinolinate. Quinolinate + 2 H2O + Orthophosphate <=> Iminoaspartate + Glycerone phosphate (R04292, EC 2.5.1.72). Catalysed by quinolinate synthase: nadA (HLVA_17400).
Step 3: Quinolinate => Nicotinate D-ribonucleotide. Nicotinate D-ribonucleotide + Diphosphate + CO2 <=> Quinolinate + 5-Phospho-alpha-D-ribose 1-diphosphate (R03348, EC 2.4.2.19). Catalysed by nicotinate-nucleotide pyrophosphorylase (carboxylating): HLVA_02600.
Step 4: Nicotinate D-ribonucleotide => Deamino-NAD+. ATP + Nicotinate D-ribonucleotide <=> Diphosphate + Deamino-NAD+ (R03005, EC 2.7.7.18). Catalysed by nicotinate-nucleotide adenylyltransferase: nadD (HLVA_12200).
Step 5: Deamino-NAD+ => NAD+. ATP + Deamino-NAD+ + Ammonia <=> AMP + Diphosphate + NAD+ (R00189, EC 6.3.1.5). Catalysed by NAD+ synthase: nadE (HLVA_04740).

Reaction sequence 3:
Step 1: Pantothenate => D-4'-Phosphopantothenate. ATP + Pantothenate <=> ADP + D-4'-Phosphopantothenate (R03018, EC 2.7.1.33). Catalysed by type III pantothenate kinase: coaX (HLVA_14040).
Step 2: D-4'-Phosphopantothenate => (R)-4'-Phosphopantothenoyl-L-cysteine. CTP + D-4'-Phosphopantothenate + L-Cysteine <=> CMP + Diphosphate + (R)-4'-Phosphopantothenoyl-L-cysteine (R04231, EC 6.3.2.5). Catalysed by phosphopantothenoylcysteine decarboxylase / phosphopantothenate---cysteine ligase: HLVA_18510.
Step 3: (R)-4'-Phosphopantothenoyl-L-cysteine => Pantetheine 4'-phosphate. (R)-4'-Phosphopantothenoyl-L-cysteine <=> Pantetheine 4'-phosphate + CO2 (R03269, EC 4.1.1.36). Catalysed by phosphopantothenoylcysteine decarboxylase / phosphopantothenate---cysteine ligase: HLVA_18510.
Step 4: Pantetheine 4'-phosphate => Dephospho-CoA. ATP + Pantetheine 4'-phosphate <=> Diphosphate + Dephospho-CoA (R03035, EC 2.7.7.3). Catalysed by pantetheine-phosphate adenylyltransferase: coaD (HLVA_09570).
Step 5: Dephospho-CoA => CoA. ATP + Dephospho-CoA <=> ADP + CoA (R00130, EC 2.7.1.24). Catalysed by dephospho-CoA kinase: coaE (HLVA_05860).

Reaction sequence 4:
Step 1: IMP => N6-(1,2-Dicarboxyethyl)-AMP. GTP + IMP + L-Aspartate <=> GDP + Orthophosphate + N6-(1,2-Dicarboxyethyl)-AMP (R01135, EC 6.3.4.4). Catalysed by adenylosuccinate synthase: purA (HLVA_15650).
Step 2: N6-(1,2-Dicarboxyethyl)-AMP => AMP. N6-(1,2-Dicarboxyethyl)-AMP <=> Fumarate + AMP (R01083, EC 4.3.2.2). Catalysed by adenylosuccinate lyase: HLVA_04860.
Step 3: AMP => ADP. ATP + AMP <=> 2 ADP (R00127, EC 2.7.4.3). Catalysed by adenylate kinase: HLVA_01130.
Step 4: ADP => ATP. ATP + NDP <=> ADP + Nucleoside triphosphate (R00331, EC 2.7.4.6). Catalysed by nucleoside-diphosphate kinase: ndk.

Reaction sequence 5 (genes listed for only part of it):
Step 1: GTP => 2,5-Diamino-6-(5-phospho-D-ribosylamino)pyrimidin-4(3H)-one. GTP + 4 H2O <=> Formate + 2,5-Diamino-6-(5-phospho-D-ribosylamino)pyrimidin-4(3H)-one + 2 Orthophosphate (R00425, EC 3.5.4.25). Catalysed by 3,4-dihydroxy 2-butanone 4-phosphate synthase / GTP cyclohydrolase II: ribBA (HLVA_18890).
Step 2: 2,5-Diamino-6-(5-phospho-D-ribosylamino)pyrimidin-4(3H)-one => 5-Amino-6-(5'-phosphoribosylamino)uracil. 2,5-Diamino-6-(5-phospho-D-ribosylamino)pyrimidin-4(3H)-one + H2O <=> 5-Amino-6-(5'-phosphoribosylamino)uracil + Ammonia (R03459, EC 3.5.4.26). Catalysed by diaminohydroxyphosphoribosylaminopyrimidine deaminase / 5-amino-6-(5-phosphoribosylamino)uracil reductase: HLVA_19340.
Step 3: 5-Amino-6-(5'-phosphoribosylamino)uracil => 5-Amino-6-(5'-phospho-D-ribitylamino)uracil. 5-Amino-6-(5'-phospho-D-ribitylamino)uracil + NADP+ <=> 5-Amino-6-(5'-phosphoribosylamino)uracil + NADPH + H+ (R03458, EC 1.1.1.193). Catalysed by diaminohydroxyphosphoribosylaminopyrimidine deaminase / 5-amino-6-(5-phosphoribosylamino)uracil reductase: HLVA_19340.
Step 4: 5-Amino-6-(5'-phospho-D-ribitylamino)uracil => 5-Amino-6-(1-D-ribitylamino)uracil. Reaction R07280. No gene is listed for this step.
Step 5: New starting compound: D-Ribulose 5-phosphate => L-3,4-Dihydroxybutan-2-one 4-phosphate. D-Ribulose 5-phosphate <=> L-3,4-Dihydroxybutan-2-one 4-phosphate + Formate (R07281, EC 4.1.99.12). Catalysed by 3,4-dihydroxy 2-butanone 4-phosphate synthase / GTP cyclohydrolase II: ribBA.
Step 6: 5-Amino-6-(1-D-ribitylamino)uracil + L-3,4-Dihydroxybutan-2-one 4-phosphate => 6,7-Dimethyl-8-(D-ribityl)lumazine. 5-Amino-6-(1-D-ribitylamino)uracil + L-3,4-Dihydroxybutan-2-one 4-phosphate <=> 6,7-Dimethyl-8-(D-ribityl)lumazine + 2 H2O + Orthophosphate (R04457, EC 2.5.1.78). Catalysed by 6,7-dimethyl-8-ribityllumazine synthase: HLVA_20310.
Step 7: 6,7-Dimethyl-8-(D-ribityl)lumazine => Riboflavin. 2 6,7-Dimethyl-8-(D-ribityl)lumazine <=> Riboflavin + 5-Amino-6-(1-D-ribitylamino)uracil (R00066, EC 2.5.1.9). Catalysed by riboflavin synthase: HLVA_19330.
Step 8: Riboflavin => FMN. ATP + Riboflavin <=> ADP + FMN (R00549, EC 2.7.1.26). Catalysed by riboflavin kinase / FMN adenylyltransferase: HLVA_13190.
Step 9: FMN => FAD. ATP + FMN <=> Diphosphate + FAD (R00161, EC 2.7.7.2). Catalysed by riboflavin kinase / FMN adenylyltransferase: HLVA_13190.

Reaction sequence 6 (genes listed for only part of it):
Step 1: Malonyl-[acyl-carrier protein] => Malonyl-[acp] methyl ester. S-Adenosyl-L-methionine + Malonyl-[acyl-carrier protein] <=> S-Adenosyl-L-homocysteine + Malonyl-[acp] methyl ester (R09543, EC 2.1.1.197). Catalysed by malonyl-CoA O-methyltransferase: bioC (HLVA_08360).
Step 2: Malonyl-[acp] methyl ester => 3-Ketoglutaryl-[acp] methyl ester. Malonyl-[acp] methyl ester + Malonyl-[acyl-carrier protein] <=> 3-Ketoglutaryl-[acp] methyl ester + CO2 + Acyl-carrier protein (R10115, EC 2.3.1.179). Catalysed by 3-oxoacyl-[acyl-carrier-protein] synthase II: HLVA_09530.
Step 3: 3-Ketoglutaryl-[acp] methyl ester => 3-Hydroxyglutaryl-[acp] methyl ester. 3-Ketoglutaryl-[acp] methyl ester + NADPH + H+ <=> 3-Hydroxyglutaryl-[acp] methyl ester + NADP+ (R10116, EC 1.1.1.100). Catalysed by 3-oxoacyl-[acyl-carrier protein] reductase: HLVA_09500.
Step 4: 3-Hydroxyglutaryl-[acp] methyl ester => Enoylglutaryl-[acp] methyl ester. 3-Hydroxyglutaryl-[acp] methyl ester <=> Enoylglutaryl-[acp] methyl ester + H2O (R10117, EC 4.2.1.59). Catalysed by 3-hydroxyacyl-[acyl-carrier-protein] dehydratase: fabZ (HLVA_09120).
Step 5: Enoylglutaryl-[acp] methyl ester => Glutaryl-[acp] methyl ester. Reaction R10118. No gene is listed for this step.
Step 6: Glutaryl-[acp] methyl ester => 3-Ketopimeloyl-[acp] methyl ester. Glutaryl-[acp] methyl ester + Malonyl-[acyl-carrier protein] <=> 3-Ketopimeloyl-[acp] methyl ester + CO2 + Acyl-carrier protein (R10119, EC 2.3.1.179). Catalysed by 3-oxoacyl-[acyl-carrier-protein] synthase II: HLVA_09530.
Step 7: 3-Ketopimeloyl-[acp] methyl ester => 3-Hydroxypimeloyl-[acp] methyl ester. 3-Ketopimeloyl-[acp] methyl ester + NADPH + H+ <=> 3-Hydroxypimeloyl-[acp] methyl ester + NADP+ (R10120, EC 1.1.1.100). Catalysed by 3-oxoacyl-[acyl-carrier protein] reductase: HLVA_09500.
Step 8: 3-Hydroxypimeloyl-[acp] methyl ester => Enoylpimeloyl-[acp] methyl ester. 3-Hydroxypimeloyl-[acp] methyl ester <=> Enoylpimeloyl-[acp] methyl ester + H2O (R10121, EC 4.2.1.59). Catalysed by 3-hydroxyacyl-[acyl-carrier-protein] dehydratase: fabZ.
Step 9: Enoylpimeloyl-[acp] methyl ester => Pimeloyl-[acyl-carrier protein] methyl ester. Reaction R10122. No gene is listed for this step.
Step 10: Pimeloyl-[acyl-carrier protein] methyl ester => Pimeloyl-[acyl-carrier protein]. Pimeloyl-[acyl-carrier protein] methyl ester + H2O <=> Pimeloyl-[acyl-carrier protein] + Methanol (R09725, EC 3.1.1.85). Catalysed by pimeloyl-[acyl-carrier protein] methyl ester esterase: HLVA_08350.

Reaction sequence 7 (genes listed for only part of it):
Step 1: GTP => 2,5-Diamino-6-(5-phospho-D-ribosylamino)pyrimidin-4(3H)-one. Reaction R00425 (ribBA), as in step 1 of reaction sequence 5.
Step 2: 2,5-Diamino-6-(5-phospho-D-ribosylamino)pyrimidin-4(3H)-one => Dihydroneopterin phosphate. Reaction R11072. No gene is listed for this step.
Step 3: Dihydroneopterin phosphate => 7,8-Dihydroneopterin. Reaction R04621. No gene is listed for this step.
Step 4: 7,8-Dihydroneopterin => 6-(Hydroxymethyl)-7,8-dihydropterin. 7,8-Dihydroneopterin <=> Glycolaldehyde + 6-(Hydroxymethyl)-7,8-dihydropterin (R03504, EC 4.1.2.25). Catalysed by 7,8-dihydroneopterin aldolase/epimerase/oxygenase: folB (HLVA_15510).
Step 5: 6-(Hydroxymethyl)-7,8-dihydropterin => 6-Hydroxymethyl-7,8-dihydropterin diphosphate. Reaction R03503. No gene is listed for this step.
Step 6: From the product of step 4: 6-(Hydroxymethyl)-7,8-dihydropterin => Dihydropteroate. 6-(Hydroxymethyl)-7,8-dihydropterin + 4-Aminobenzoate <=> Dihydropteroate + H2O (R03066, EC 2.5.1.15). Catalysed by dihydropteroate synthase: HLVA_04760.
Step 7: From the product of step 5: 6-Hydroxymethyl-7,8-dihydropterin diphosphate => Dihydropteroate. 6-Hydroxymethyl-7,8-dihydropterin diphosphate + 4-Aminobenzoate <=> Diphosphate + Dihydropteroate (R03067, EC 2.5.1.15). Catalysed by dihydropteroate synthase: HLVA_04760.
Step 8: Dihydropteroate => Dihydrofolate. ATP + Dihydropteroate + L-Glutamate <=> ADP + Orthophosphate + Dihydrofolate (R02237, EC 6.3.2.12, 6.3.2.17). Catalysed by dihydrofolate synthase / folylpolyglutamate synthase: HLVA_15550.
Step 9: Dihydrofolate <=> Tetrahydrofolate. Tetrahydrofolate + NAD+ <=> Dihydrofolate + NADH + H+ (R00936, EC 1.5.1.3). Catalysed by dihydrofolate reductase: folA (HLVA_22220). Alternatively: Tetrahydrofolate + NADP+ <=> Dihydrofolate + NADPH + H+ (R00939, EC 1.5.1.3). Catalysed by dihydrofolate reductase: folA.

Reaction sequence 8:
Step 1: L-Glutamine => Carbamoyl phosphate. 2 ATP + L-Glutamine + HCO3- + H2O <=> 2 ADP + Orthophosphate + L-Glutamate + Carbamoyl phosphate (R00575, EC 6.3.5.5). Catalysed by carbamoyl-phosphate synthase large subunit: carB (HLVA_06520); carbamoyl-phosphate synthase small subunit: carA (HLVA_08580).
Step 2: Carbamoyl phosphate => N-Carbamoyl-L-aspartate. Carbamoyl phosphate + L-Aspartate <=> Orthophosphate + N-Carbamoyl-L-aspartate (R01397, EC 2.1.3.2). Catalysed by aspartate carbamoyltransferase catalytic subunit: pyrB (HLVA_09630).
Step 3: N-Carbamoyl-L-aspartate => (S)-Dihydroorotate. (S)-Dihydroorotate + H2O <=> N-Carbamoyl-L-aspartate (R01993, EC 3.5.2.3). Catalysed by dihydroorotase: pyrC (HLVA_08560).
Step 4: (S)-Dihydroorotate => Orotate. (S)-Dihydroorotate + NAD+ <=> Orotate + H+ + NADH (R01869, EC 1.3.1.14). Catalysed by dihydroorotate dehydrogenase electron transfer subunit: pyrK (HLVA_02190); dihydroorotate dehydrogenase (NAD+) catalytic subunit: pyrD (HLVA_02200).
Step 5: Orotate + 5-Phospho-alpha-D-ribose 1-diphosphate => Orotidine 5'-phosphate. Orotidine 5'-phosphate + Diphosphate <=> Orotate + 5-Phospho-alpha-D-ribose 1-diphosphate (R01870, EC 2.4.2.10). Catalysed by orotate phosphoribosyltransferase: pyrE (HLVA_11360).
Step 6: Orotidine 5'-phosphate => UMP. Orotidine 5'-phosphate <=> UMP + CO2 (R00965, EC 4.1.1.23). Catalysed by orotidine-5'-phosphate decarboxylase: pyrF (HLVA_14460).

Reaction sequence 9 (genes listed for only part of it):
Step 1: Sulfur-carrier protein => Adenylyl-[sulfur-carrier protein]. Sulfur-carrier protein + ATP <=> Adenylyl-[sulfur-carrier protein] + Diphosphate (R07459, EC 2.7.7.73). Catalysed by sulfur carrier protein ThiS adenylyltransferase: HLVA_21240.
Step 2: Adenylyl-[sulfur-carrier protein] => Thiocarboxy-[sulfur-carrier protein]. Reaction R07461. No gene is listed for this step.
Step 3: New starting compound: L-Tyrosine => Iminoglycine. L-Tyrosine + S-Adenosyl-L-methionine + Reduced acceptor <=> Iminoglycine + 4-Cresol + 5'-Deoxyadenosine + L-Methionine + Acceptor (R10246, EC 4.1.99.19). Catalysed by 2-iminoacetate synthase: thiH_1 (HLVA_10870), thiH_2 (HLVA_21230).
Step 4: 1-Deoxy-D-xylulose 5-phosphate + Iminoglycine + Thiocarboxy-[sulfur-carrier protein] => 2-[(2R,5Z)-2-Carboxy-4-methylthiazol-5(2H)-ylidene]ethyl phosphate. 1-Deoxy-D-xylulose 5-phosphate + Iminoglycine + Thiocarboxy-[sulfur-carrier protein] <=> 2-[(2R,5Z)-2-Carboxy-4-methylthiazol-5(2H)-ylidene]ethyl phosphate + Sulfur-carrier protein + 2 H2O (R10247, EC 2.8.1.10). Catalysed by thiazole synthase: thiG (HLVA_21220).
Step 5: 2-[(2R,5Z)-2-Carboxy-4-methylthiazol-5(2H)-ylidene]ethyl phosphate => 2-(2-Carboxy-4-methylthiazol-5-yl)ethyl phosphate. Reaction R09977. No gene is listed for this step.
Step 6: New starting compound: Aminoimidazole ribotide => 4-Amino-2-methyl-5-(phosphooxymethyl)pyrimidine. Aminoimidazole ribotide + S-Adenosyl-L-methionine <=> 4-Amino-2-methyl-5-(phosphooxymethyl)pyrimidine + 5'-Deoxyadenosine + L-Methionine + Formate + CO (R03472, EC 4.1.99.17). Catalysed by phosphomethylpyrimidine synthase: thiC (HLVA_21260).
Step 7: 4-Amino-2-methyl-5-(phosphooxymethyl)pyrimidine => 4-Amino-5-hydroxymethyl-2-methylpyrimidine diphosphate. Reaction R04509. No gene is listed for this step.
Step 8: 4-Amino-5-hydroxymethyl-2-methylpyrimidine diphosphate + 2-(2-Carboxy-4-methylthiazol-5-yl)ethyl phosphate => Thiamin monophosphate. 4-Amino-5-hydroxymethyl-2-methylpyrimidine diphosphate + 2-(2-Carboxy-4-methylthiazol-5-yl)ethyl phosphate <=> Thiamin monophosphate + Diphosphate + CO2 (R10712, EC 2.5.1.3). Catalysed by thiamine-phosphate pyrophosphorylase: HLVA_21250.
Step 9: Thiamin monophosphate => Thiamin diphosphate. Reaction R00617. No gene is listed for this step.

Reaction sequence 10 (genes listed for only part of it):
Step 1: L-Valine <=> 3-Methyl-2-oxobutanoic acid. L-Valine + 2-Oxoglutarate <=> 3-Methyl-2-oxobutanoic acid + L-Glutamate (R01214, EC 2.6.1.42). Catalysed by branched-chain amino acid aminotransferase: HLVA_18420.
Step 2: 3-Methyl-2-oxobutanoic acid => 2-Dehydropantoate. 5,10-Methylenetetrahydrofolate + 3-Methyl-2-oxobutanoic acid + H2O <=> Tetrahydrofolate + 2-Dehydropantoate (R01226, EC 2.1.2.11). Catalysed by 3-methyl-2-oxobutanoate hydroxymethyltransferase: panB (HLVA_01820).
Step 3: 2-Dehydropantoate => (R)-Pantoate. Reaction R02472. No gene is listed for this step.
Step 4: New starting compound: L-Aspartate => beta-Alanine. L-Aspartate <=> beta-Alanine + CO2 (R00489, EC 4.1.1.11). Catalysed by aspartate 1-decarboxylase: panD (HLVA_18500).
Step 5: (R)-Pantoate + beta-Alanine => Pantothenate. ATP + (R)-Pantoate + beta-Alanine <=> AMP + Diphosphate + Pantothenate (R02473, EC 6.3.2.1). Catalysed by pantoate--beta-alanine ligase: panC (HLVA_04450).

Reaction sequence 11 (genes listed for only part of it):
Step 1: Tetrahydrofolate => 5,10-Methylenetetrahydrofolate. 5,10-Methylenetetrahydrofolate + Glycine + H2O <=> Tetrahydrofolate + L-Serine (R00945, EC 2.1.2.1). Catalysed by glycine hydroxymethyltransferase: glyA (HLVA_12830).
Step 2: 5,10-Methylenetetrahydrofolate <=> 5,10-Methenyltetrahydrofolate. 5,10-Methylenetetrahydrofolate + NADP+ <=> 5,10-Methenyltetrahydrofolate + NADPH (R01220, EC 1.5.1.5). Catalysed by methylenetetrahydrofolate dehydrogenase (NADP+) / methenyltetrahydrofolate cyclohydrolase: folD (HLVA_08530).
Step 3: 5,10-Methenyltetrahydrofolate <=> 10-Formyltetrahydrofolate. 5,10-Methenyltetrahydrofolate + H2O <=> 10-Formyltetrahydrofolate + H+ (R01655, EC 3.5.4.9). Catalysed by methylenetetrahydrofolate dehydrogenase (NADP+) / methenyltetrahydrofolate cyclohydrolase: folD.
Step 4: 10-Formyltetrahydrofolate => Tetrahydrofolate. Reaction R00943. No gene is listed for this step.

Further reactions:
- L-Glutamate => L-Glutamyl-tRNA(Glu). tRNA(Glu) + L-Glutamate + ATP <=> L-Glutamyl-tRNA(Glu) + Diphosphate + AMP (R05578, EC 6.1.1.17). Catalysed by glutamyl-tRNA synthetase: gltX_1 (HLVA_03320), gltX_2 (HLVA_19110).
- Cob(II)yrinate a,c diamide => Adenosyl cobyrinate a,c diamide. 2 ATP + 2 Cob(II)yrinate a,c diamide + [Reduced NADPH---hemoprotein reductase] <=> 2 Triphosphate + 2 Adenosyl cobyrinate a,c diamide + [Oxidized NADPH---hemoprotein reductase] (R12184, EC 2.5.1.17). Catalysed by cob(I)alamin adenosyltransferase: HLVA_21030.
- D-Fructose 6-phosphate => D-Mannose 6-phosphate. D-Mannose 6-phosphate <=> D-Fructose 6-phosphate (R00772, EC 5.3.1.8). Catalysed by mannose-6-phosphate isomerase: pmi (HLVA_22810).
- D-Glucose 1-phosphate => UDP-glucose. UTP + D-Glucose 1-phosphate <=> Diphosphate + UDP-glucose (R00289, EC 2.7.7.9). Catalysed by UTP--glucose-1-phosphate uridylyltransferase: HLVA_12420.
- 3-Amino-2-oxopropyl phosphate => Pyridoxine phosphate. 3-Amino-2-oxopropyl phosphate + 1-Deoxy-D-xylulose 5-phosphate <=> Pyridoxine phosphate + Orthophosphate + 2 H2O (R05838, EC 2.6.99.2). Catalysed by pyridoxine 5-phosphate synthase: pdxJ (HLVA_11010).
- Thiamine => Thiamin diphosphate. ATP + Thiamine <=> AMP + Thiamin diphosphate (R00619, EC 2.7.6.2). Catalysed by thiamine pyrophosphokinase: HLVA_14330.
- 8-Amino-7-oxononanoate => 7,8-Diaminononanoate. S-Adenosyl-L-methionine + 8-Amino-7-oxononanoate <=> S-Adenosyl-4-methylthio-2-oxobutanoate + 7,8-Diaminononanoate (R03231, EC 2.6.1.62). Catalysed by adenosylmethionine---8-amino-7-oxononanoate aminotransferase: bioA (HLVA_08700).
- Dethiobiotin => Biotin. Dethiobiotin + Sulfur donor + 2 S-Adenosyl-L-methionine + 2 e- + 2 H+ <=> Biotin + 2 L-Methionine + 2 5'-Deoxyadenosine (R01078, EC 2.8.1.6). Catalysed by biotin synthase: bioB (HLVA_14630), HLVA_18690.
- 4-Amino-4-deoxychorismate => 4-Aminobenzoate. 4-Amino-4-deoxychorismate <=> 4-Aminobenzoate + Pyruvate (R05553, EC 4.1.3.38). Catalysed by 4-amino-4-deoxychorismate lyase: pabC (HLVA_08440).
- Phylloquinone => Phylloquinol. Phylloquinone + NADH + H+ <=> Phylloquinol + NAD+ (R03816, EC 1.6.5.2). Catalysed by NAD(P)H dehydrogenase (quinone): HLVA_09970.
- GTP => 7,8-Dihydroneopterin 3'-triphosphate. GTP + H2O <=> 7,8-Dihydroneopterin 3'-triphosphate + Formate (R00424, EC 3.5.4.16). Catalysed by GTP cyclohydrolase IA: folE (HLVA_05530).
- 7,8-Dihydroneopterin 3'-triphosphate => 6-Pyruvoyltetrahydropterin. 7,8-Dihydroneopterin 3'-triphosphate <=> 6-Pyruvoyltetrahydropterin + Triphosphate (R04286, EC 4.2.3.12). Catalysed by 6-pyruvoyltetrahydropterin/6-carboxytetrahydropterin synthase: HLVA_10170.
- 4-Methyl-5-(2-phosphooxyethyl)thiazole + 4-Amino-5-hydroxymethyl-2-methylpyrimidine diphosphate => Thiamin monophosphate. 4-Amino-5-hydroxymethyl-2-methylpyrimidine diphosphate + 4-Methyl-5-(2-phosphooxyethyl)thiazole <=> Diphosphate + Thiamin monophosphate (R03223, EC 2.5.1.3). Catalysed by thiamine-phosphate pyrophosphorylase: HLVA_21250.
- Menaquinone => Menaquinol. Menaquinone + H+ + NADH <=> Menaquinol + NAD+ (R02964, EC 1.6.5.2). Catalysed by NAD(P)H dehydrogenase (quinone): HLVA_09970.
- NAD+ => NADP+. ATP + NAD+ <=> ADP + NADP+ (R00104, EC 2.7.1.23). Catalysed by NAD+ kinase: nadK (HLVA_06140).
- 6-Hydroxymethyl-7,8-dihydropterin diphosphate => N-[(7,8-Dihydropterin-6-yl)methyl]-4-(beta-D-ribofuranosyl)aniline 5'-phosphate. 6-Hydroxymethyl-7,8-dihydropterin diphosphate + 4-(beta-D-Ribofuranosyl)aniline 5'-phosphate <=> N-[(7,8-Dihydropterin-6-yl)methyl]-4-(beta-D-ribofuranosyl)aniline 5'-phosphate + Diphosphate (R10339, EC 2.5.1.105). Catalysed by 7,8-dihydropterin-6-yl-methyl-4-(beta-D-ribofuranosyl)aminobenzene 5'-phosphate synthase: HLVA_09250.
- Dihydrofolate <=> Folate. Dihydrofolate + NAD+ <=> Folate + NADH + H+ (R02235, EC 1.5.1.3). Catalysed by dihydrofolate reductase: folA.
- Folate => Tetrahydrofolate. Tetrahydrofolate + 2 NAD+ <=> Folate + 2 NADH + 2 H+ (R00937, EC 1.5.1.3). Catalysed by dihydrofolate reductase: folA.
- Tetrahydrofolate <=> THF-L-glutamate. ATP + Tetrahydrofolate + L-Glutamate <=> ADP + Orthophosphate + THF-L-glutamate (R00942, EC 6.3.2.17). Catalysed by dihydrofolate synthase / folylpolyglutamate synthase: HLVA_15550.
- Folate => Tetrahydrofolate. Tetrahydrofolate + 2 NADP+ <=> Folate + 2 NADPH + 2 H+ (R00940, EC 1.5.1.3). Catalysed by dihydrofolate reductase: folA.
- Dihydrofolate <=> Folate. Dihydrofolate + NADP+ <=> Folate + NADPH + H+ (R02236, EC 1.5.1.3). Catalysed by dihydrofolate reductase: folA.
- L-Methionine => S-Adenosyl-L-methionine. Orthophosphate + Diphosphate + S-Adenosyl-L-methionine <=> ATP + L-Methionine + H2O (R00177, EC 2.5.1.6). Catalysed by S-adenosylmethionine synthetase: metK (HLVA_07560).
- Cob(I)alamin => Cobamide coenzyme. ATP + Cob(I)alamin <=> Triphosphate + Cobamide coenzyme (R01492, EC 2.5.1.17). Catalysed by cob(I)alamin adenosyltransferase: HLVA_21030.
- L-Cysteine => [Enzyme]-S-sulfanylcysteine. [Enzyme]-cysteine + L-Cysteine <=> [Enzyme]-S-sulfanylcysteine + L-Alanine (R07460, EC 2.8.1.7). Catalysed by cysteine desulfurase: HLVA_02920.
- 7,8-Dihydrobiopterin => Tetrahydrobiopterin. Tetrahydrobiopterin + NADP+ <=> 7,8-Dihydrobiopterin + NADPH + H+ (R11765, EC 1.5.1.3). Catalysed by dihydrofolate reductase: folA.
- THF-polyglutamate <=> THF-polyglutamate. ATP + THF-polyglutamate(n) + L-Glutamate <=> ADP + Orthophosphate + THF-polyglutamate(n+1) (R04241, EC 6.3.2.17). Catalysed by dihydrofolate synthase / folylpolyglutamate synthase: HLVA_15550.

This pathway is Biosynthesis of cofactors - Haliovirga abyssi.
KEGG pathway haby01240
Class: Pathway map

Modules complete in this genome:
- Adenine ribonucleotide biosynthesis, IMP => ADP,ATP (M00049)
- Pyrimidine ribonucleotide biosynthesis, UMP => UDP/UTP,CDP/CTP (M00052)
- NAD biosynthesis, aspartate => quinolinate => NAD (M00115)
- Coenzyme A biosynthesis, pantothenate => CoA (M00120)
